Galactose metabolism in Escherichia coli O157 H7 str H093800014
Subsystem of AGORA2 Escherichia coli O157 H7 str H093800014, a genome-scale metabolic model of Escherichia coli O157 H7 str H093800014, version 2.01. It holds 8 reactions and 9 genes.

- Galactitol 1-phosphate + Nicotinamide adenine dinucleotide ⇌ proton + Nicotinamide adenine dinucleotide - reduced + D-Tagatose 6-phosphate in the cytosol. Galactitol-1-phosphate dehydrogenase (EC 1.1.1.251), encoded by QZ19_RS14645. MetaNetX MNXR2713.
- Water + Lactose → D-Galactose + D-glucose in the cytosol. b-galactosidase (EC 3.2.1.23), encoded by QZ19_RS04705. MetaNetX MNXR93705.
- ATP + D-Galactose → ADP + D-galactopyranose 1-phosphate + proton in the cytosol. Galactokinase (EC 2.7.1.6), encoded by QZ19_RS20305. MetaNetX MNXR32659.
- D-galactopyranose 1-phosphate + proton + UTP ⇌ Diphosphate + UDP-D-galactose(2-) in the cytosol. Galactose-1-Phosphate Uridylyltransferase (EC 2.7.7.10, 2.7.7.64), encoded by QZ19_RS20310. Rhea 14212; KEGG R00502; MetaNetX MNXR100014.
- UDPglucose ⇌ UDP-D-galactose(2-) in the cytosol. UDPglucose 4-Epimerase (EC 5.1.3.2), encoded by QZ19_RS20315 or QZ19_RS14415. KEGG R00291; MetaNetX MNXR105057.
- D-galactopyranose 1-phosphate + UDPglucose ⇌ D-Glucose 1-phosphate + UDP-D-galactose(2-) in the cytosol. UDPglucose-Hexose-1-Phosphate Uridylyltransferase (EC 2.7.7.12), no gene assigned. KEGG R00955; MetaNetX MNXR105090.
- D-Glucose 1-phosphate + proton + UTP ⇌ Diphosphate + UDPglucose in the cytosol. UTP-Glucose-1-Phosphate Uridylyltransferase (EC 2.7.7.9), encoded by QZ19_RS14410 or QZ19_RS19860. MetaNetX MNXR69105.
- D-Tagatose 1,6-biphosphate ⇌ Dihydroxyacetone phosphate + Glyceraldehyde 3-phosphate in the cytosol. Tagatose-bisphosphate aldolase (EC 4.1.2.40), encoded by QZ19_RS21195. MetaNetX MNXR51075.

Genes: QZ19_RS20305, QZ19_RS20310, QZ19_RS14410, QZ19_RS19860, QZ19_RS14645, QZ19_RS04705, QZ19_RS21195, QZ19_RS20315, QZ19_RS14415